Methane metabolism in Lactiplantibacillus plantarum
Subsystem of Lactobacillus plantarum strain Nizo1840 (Tjmoutinho/Lactobacillus), a genome-scale metabolic model of Lactiplantibacillus plantarum. It holds 3 reactions and 5 genes.
The model file names no subsystems; reactions are grouped by the subsystem or pathway that their identifiers have in BiGG, VMH, KEGG or MetaCyc, so a group may be only a fragment of its pathway.

1. ATP:D-fructose-6-phosphate 1-phosphotransferase (rxn00545_c), EC 2.7.1.11
   ATP + D-fructose-6-phosphate <=> ADP + H+ + D-fructose-1,6-bisphosphate  (cytosol)
   Genes: 1590_._230_._peg_._174 or (1590_._230_._peg_._1359 or 1590_._230_._peg_._2033)

2. D-Fructose-1,6-bisphosphate 1-phosphohydrolase (rxn00549_c), EC 3.1.3.11
   H2O + D-fructose-1,6-bisphosphate => Phosphate + D-fructose-6-phosphate  (cytosol)
   Genes: 1590_._230_._peg_._521

3. D-fructose-1,6-bisphosphate D-glyceraldehyde-3-phosphate-lyase (glycerone-phosphate-forming) (rxn00786_c), EC 4.1.2.13
   D-fructose-1,6-bisphosphate <=> Glycerone-phosphate + Glyceraldehyde3-phosphate  (cytosol)
   Genes: 1590_._230_._peg_._1225